Reactions with no subsystem in Shewanella sp. (part 4 of 4)
Subsystem of Shewanella_sp._MR-4_SEED_model (yw595/SEED), a genome-scale metabolic model of Shewanella sp.. It holds 631 reactions and 290 genes.

reaction | equation | compartment | EC | gene rule | PMID
FACOAL150(anteiso) | ATP + CoA + H+ + fa4 -> PPi + AMP + fa4coa | cytosol | 6.2.1.3 | (peg.2072) or (peg.2169) or (peg.2414) or (peg.3428) or (peg.80) or (peg.834) | -
(S)-3-hydroxyacyl-CoA:NAD+ oxidoreductase | NAD + (3S)-3-Hydroxyadipyl-CoA <-> NADH + H+ + 3-Oxoadipyl-CoA | cytosol | 1.1.1.35 | (peg.1342 and peg.2462) or (peg.18 and peg.2462) | -
(S)-3-Hydroxydodecanoyl-CoA:NAD+ oxidoreductase | NAD + (S)-3-Hydroxydodecanoyl-CoA <-> NADH + H+ + 3-Oxododecanoyl-CoA | cytosol | 1.1.1.35 | (peg.1342 and peg.2462) or (peg.18 and peg.2462) | -
Dipeptide transport via ABC system (cgly) | H2O [cytosol] + ATP [cytosol] + Cys-Gly [extracellular] -> ADP [cytosol] + Phosphate [cytosol] + H+ [cytosol] + Cys-Gly [cytosol] | several | 3.6.3.23, 3.A.1.5.- | peg.2356 and peg.2357 | -
palmitoyl-lipoteichoic acid synthesis (n=24), linked, N-acetylglucosamine substituted | 24 UDP-N-acetylglucosamine + Palmitoyllipoteichoic acid (n=24), linked, unsubstituted <-> 24 UDP + Palmitoyllipoteichoic acid (n=24), linked, N-acetyl-D-glucosamine | cytosol | 2.7.8.- | peg.1270 and peg.1271 | -
myristoyl-lipoteichoic acid synthesis (n=24), linked, N-acetylglucosamine substituted | 24 UDP-N-acetylglucosamine + Myristoyllipoteichoic acid (n=24), linked, unsubstituted <-> 24 UDP + Myristoyllipoteichoic acid (n=24), linked, N-acetyl-D-glucosamine | cytosol | 2.7.8.- | peg.1270 and peg.1271 | -
FACOAL150(ISO) | ATP + CoA + H+ + fa3 -> PPi + AMP + fa3coa | cytosol | 6.2.1.3 | (peg.2072) or (peg.2169) or (peg.2414) or (peg.3428) or (peg.80) or (peg.834) | -
Thymidine ion-coupled transport | H+ [extracellular] + Thymidine [extracellular] <-> H+ [cytosol] + Thymidine [cytosol] | several | - | peg.983 | -
anteisoheptadecanoyl-lipoteichoic acid synthesis (n=24), linked, N-acetylglucosamine substituted | 24 UDP-N-acetylglucosamine + Anteisoheptadecanoyllipoteichoic acid (n=24), linked, unsubstituted <-> 24 UDP + Anteisoheptadecanoyllipoteichoic acid (n=24), linked, N-acetyl-D-glucosamine | cytosol | 2.7.8.- | peg.1270 and peg.1271 | -
trans,trans-Farnesyl-diphosphate:isopentenyl-diphosphate | Isopentenyldiphosphate + Farnesyldiphosphate -> PPi + Geranylgeranyl diphosphate | cytosol | 2.5.1.29 | (peg.2595) or (peg.845) | -
GGTT | Isopentenyldiphosphate + Geranylgeranyl diphosphate -> PPi + pendp | cytosol | 2.5.1.81 | (peg.2595) or (peg.845) | -
PPTT | Isopentenyldiphosphate + pendp -> PPi + all-trans-Hexaprenyl diphosphate | cytosol | 2.5.1.33 | (peg.2595) or (peg.845) | -
trans-hexaprenyltranstransferase | Isopentenyldiphosphate + all-trans-Hexaprenyl diphosphate -> PPi + all-trans-Heptaprenyl diphosphate | cytosol | 2.5.1.30 | (peg.2595) or (peg.845) | -
rxn12008 | Isopentenyldiphosphate + all-trans-Heptaprenyl diphosphate -> PPi + Farnesylfarnesylgeraniol | cytosol | 2.5.1.- | (peg.2595) or (peg.845) | -
1,4-dihydroxy-2-naphthoate octaprenyltransferase | H+ + 1-4-Dihydroxy-2-naphthoate + Farnesylfarnesylgeraniol -> CO2 + PPi + 2-Demethylmenaquinol 8 | cytosol | 2.5.1.74 | peg.1540 | -
12-methyl-tridecanoyl-ACP:malonyl-[acyl-carrier-protein] C-acyltransferase (decarboxylating) | H+ + Malonyl-acyl-carrierprotein- + 12-methyl-tridecanoyl-ACP -> CO2 + ACP + 14-methyl-3-oxo-pentadecanoyl-ACP | cytosol | 2.3.1.0 | (peg.2273 and peg.2277) or (peg.2273 and peg.2416) | -
14-methyl-3-oxo-pentadecanoyl-ACP:NADP+ oxidoreductase | NADPH + H+ + 14-methyl-3-oxo-pentadecanoyl-ACP <-> NADP + 14-methyl-3-hydroxy-pentadecanoyl-ACP | cytosol | 1.1.1.0 | peg.2275 | -
14-methyl-3-hydroxy-pentadecanoyl-ACP hydro-lyase | 14-methyl-3-hydroxy-pentadecanoyl-ACP <-> H2O + 14-methyl-trans-pentadec-2-enoyl-ACP | cytosol | 4.2.1.0 | peg.2497 | -
adenylate kinase (Inorganic triphosphate) | AMP + H+ + Triphosphate <-> ADP + PPi | cytosol | 2.7.4.3 | peg.2136 | -
Potassium uptake | K+ [extracellular] <-> K+ [cytosol] | several | 1.A.1.-.- | (peg.540) or (peg.562) | -
Carbonic acid hydro-lyase | H+ + H2CO3 <-> H2O + CO2 | cytosol | 4.2.1.1 | peg.1762 | -
5'-nucleotidase (dUMP) | H2O + dUMP -> Phosphate + H+ + Deoxyuridine | cytosol | 3.1.3.5 | (peg.1068) or (peg.1166) or (peg.2150) or (peg.3417) | -
deoxyuridine transport in via proton symport | H+ [extracellular] + Deoxyuridine [extracellular] <-> H+ [cytosol] + Deoxyuridine [cytosol] | several | - | peg.983 | -
Dipeptide transport via ABC system (ala-glu) | H2O [cytosol] + ATP [cytosol] + ala-L-glu-L [extracellular] -> ADP [cytosol] + Phosphate [cytosol] + H+ [cytosol] + ala-L-glu-L [cytosol] | several | 3.A.1.5.- | peg.2356 and peg.2357 | -
Dipeptide transport via ABC system (gly-gln) | H2O [cytosol] + ATP [cytosol] + Gly-Gln [extracellular] -> ADP [cytosol] + Phosphate [cytosol] + H+ [cytosol] + Gly-Gln [cytosol] | several | 3.6.3.23, 3.A.1.5.- | peg.2356 and peg.2357 | -
Branched chain amino acid:H+ symporter (Isoleucine) | H+ [extracellular] + L-Isoleucine [extracellular] <-> H+ [cytosol] + L-Isoleucine [cytosol] | several | - | peg.757 | -
ATP:D-ribulose 5-phosphotransferase | ATP + D-Ribulose <-> ADP + D-Ribulose5-phosphate | cytosol | 2.7.1.16 | peg.1879 | -
isotetradecanoyl-lipoteichoic acid synthesis (n=24), linked, N-acetylglucosamine substituted | 24 UDP-N-acetylglucosamine + Isotetradecanoyllipoteichoic acid (n=24), linked, unsubstituted <-> 24 UDP + Isotetradecanoyllipoteichoic acid (n=24), linked, N-acetyl-D-glucosamine | cytosol | 2.7.8.- | peg.1270 and peg.1271 | -
Dipeptide transport via ABC system (gly-asn) | H2O [cytosol] + ATP [cytosol] + gly-asn-L [extracellular] -> ADP [cytosol] + Phosphate [cytosol] + H+ [cytosol] + gly-asn-L [cytosol] | several | 3.A.1.5.- | peg.2356 and peg.2357 | -
(S)-Hydroxydecanoyl-CoA:NAD+ oxidoreductase | NAD + (S)-Hydroxydecanoyl-CoA <-> NADH + H+ + 3-Oxodecanoyl-CoA | cytosol | 1.1.1.35 | (peg.1342 and peg.2462) or (peg.18 and peg.2462) | -
FACOAL170(anteiso) | ATP + CoA + H+ + fa12 -> PPi + AMP + fa12coa | cytosol | 6.2.1.3 | (peg.2072) or (peg.2169) or (peg.2414) or (peg.3428) or (peg.80) or (peg.834) | -
cadmium transport out via ABC system | H2O [cytosol] + ATP [cytosol] + Cd2+ [cytosol] -> ADP [cytosol] + Phosphate [cytosol] + H+ [cytosol] + Cd2+ [extracellular] | several | 3.6.3.3, 3.6.3.46, 3.A.3.-.- | peg.2455 | -
Phosphoenolpyruvate:UDP-N-acetyl-D-glucosamine | UDP-N-acetylglucosamine + Phosphoenolpyruvate <-> Phosphate + H+ + UDP-N-acetylglucosamine enolpyruvate | cytosol | 2.5.1.7 | peg.656 | -
UDP-N-acetylmuramate:NADP+ oxidoreductase | NADPH + H+ + UDP-N-acetylglucosamine enolpyruvate -> NADP + UDP-MurNAc | cytosol | 1.1.1.158, 1.3.1.98 | peg.182 | -
dihydoorotic acid dehydrogenase (quinone8) | S-Dihydroorotate + Ubiquinone-8 -> Orotate + Ubiquinol-8 | cytosol | 1.3.3.1, 1.3.5.2 | peg.1601 | -
6-methyl-heptanoyl-ACP:malonyl-[acyl-carrier-protein] C-acyltransferase (decarboxylating) | H+ + Malonyl-acyl-carrierprotein- + 6-methyl-heptanoyl-ACP -> CO2 + ACP + 8-methyl-3-oxo-nonanoyl-ACP | cytosol | 2.3.1.0 | (peg.2273 and peg.2277) or (peg.2273 and peg.2416) | -
8-methyl-3-oxo-nonanoyl-ACP:NADP+ oxidoreductase | NADPH + H+ + 8-methyl-3-oxo-nonanoyl-ACP <-> NADP + 8-methyl-3-hydroxy-nonanoyl-ACP | cytosol | 1.1.1.0 | peg.2275 | -
8-methyl-3-hydroxy-nonanoyl-ACP hydro-lyase | 8-methyl-3-hydroxy-nonanoyl-ACP <-> H2O + 8-methyl-trans-non-2-enoyl-ACP | cytosol | 4.2.1.0 | peg.2497 | -
succinate dehyrdogenase | FADH2 + Ubiquinone-8 -> FAD + Ubiquinol-8 | cytosol | - | (peg.1554 and peg.1555 and peg.1556 and peg.3751) or (peg.391 and peg.392) | -
(S)-Hydroxyhexanoyl-CoA hydro-lyase | (S)-Hydroxyhexanoyl-CoA <-> H2O + (2E)-Hexenoyl-CoA | cytosol | 4.2.1.17 | (peg.1342) or (peg.18) or (peg.3070) or (peg.549) | -
NADPH:NAD+ oxidoreductase (B-specific) | NAD + NADPH <-> NADH + NADP | cytosol | 1.6.1.2 | peg.2921 and peg.2922 | -
Propanoate:CoA ligase (ADP-forming) | ATP + CoA + Propionate <-> ADP + Phosphate + Propionyl-CoA | cytosol | 6.2.1.13 | peg.2242 | -
Dipeptide transport via ABC system (gly-asp) | H2O [cytosol] + ATP [cytosol] + gly-asp-L [extracellular] -> ADP [cytosol] + Phosphate [cytosol] + H+ [cytosol] + gly-asp-L [cytosol] | several | 3.6.3.23 | peg.2356 and peg.2357 | -
Mercury (Hg+2) ABC transporter | H2O [cytosol] + ATP [cytosol] + Hg2+ [cytosol] -> ADP [cytosol] + Phosphate [cytosol] + H+ [cytosol] + Hg2+ [extracellular] | several | - | peg.2455 | -
isoheptadecanoyl-lipoteichoic acid synthesis (n=24), linked, N-acetylglucosamine substituted | 24 UDP-N-acetylglucosamine + Isoheptadecanoyllipoteichoic acid (n=24), linked, unsubstituted <-> 24 UDP + Isoheptadecanoyllipoteichoic acid (n=24), linked, N-acetyl-D-glucosamine | cytosol | 2.7.8.- | peg.1270 and peg.1271 | -
ATP:GTP 3'-pyrophosphotransferase | ATP + GTP <-> AMP + Guanosine 5'-triphosphate,3'-diphosphate | cytosol | 2.7.6.5 | (peg.1060) or (peg.3426) | -
Guanosine 3'-diphosphate 5'-triphosphate 5'-phosphohydrolase | H2O + Guanosine 5'-triphosphate,3'-diphosphate -> Phosphate + H+ + Guanosine 3',5'-bis(diphosphate) | cytosol | 3.6.1.11 | peg.399 | -
Guanosine-3',5'-bis(diphosphate) 3'-pyrophosphohydrolase | H2O + Guanosine 3',5'-bis(diphosphate) -> PPi + GDP | cytosol | 3.1.7.2 | peg.3426 | -
10-methyl-undecanoyl-ACP:malonyl-[acyl-carrier-protein] C-acyltransferase (decarboxylating) | H+ + Malonyl-acyl-carrierprotein- + 10-methyl-undecanoyl-ACP -> CO2 + ACP + 12-methyl-3-oxo-tridecanoyl-ACP | cytosol | 2.3.1.0 | (peg.2273 and peg.2277) or (peg.2273 and peg.2416) | -
12-methyl-3-oxo-tridecanoyl-ACP:NADP+ oxidoreductase | NADPH + H+ + 12-methyl-3-oxo-tridecanoyl-ACP <-> NADP + 12-methyl-3-hydroxy-tridecanoyl-ACP | cytosol | 1.1.1.0 | peg.2275 | -
12-methyl-3-hydroxy-tridecanoyl-ACP hydro-lyase | 12-methyl-3-hydroxy-tridecanoyl-ACP <-> H2O + 12-methyl-trans-tridec-2-enoyl-ACP | cytosol | 4.2.1.0 | peg.2497 | -
L-lactate reversible transport via proton symport | H+ [extracellular] + L-Lactate [extracellular] <-> H+ [cytosol] + L-Lactate [cytosol] | several | - | peg.2599 | -
LacR | L-Lactate <-> D-Lactate | cytosol | 5.1.2.1 | GAPFILLING | -
NADPH:protein-disulfide oxidoreductase | NADP + Protein dithiol <-> NADPH + H+ + Protein disulfide | cytosol | 1.8.1.8 | peg.3224 | -
Undecaprenyl-diphospho-N-acetylmuramoyl-(N-acetylglucosamine)- | ATP + NH3 + Undecaprenyl-diphospho-N-acetylmuramoyl-(N-acetylglucosamine)-L-alanyl-D-glutamyl-L-lysyl-D-alanyl-D-alanine -> ADP + Phosphate + H+ + Undecaprenyl-diphospho-N-acetylmuramoyl-(N-acetylglucosamine)-L-alanyl-D-glutaminyl-L-lysyl-D-alanyl-D-alanine | cytosol | 6.3.1.2 | peg.301 | -
Dipeptide transport via ABC system (ala-gly) | H2O [cytosol] + ATP [cytosol] + L-alanylglycine [extracellular] -> ADP [cytosol] + Phosphate [cytosol] + H+ [cytosol] + L-alanylglycine [cytosol] | several | 3.6.3.23, 3.A.1.5.- | peg.2356 and peg.2357 | -
8-methyl-nonanoyl-ACP:malonyl-[acyl-carrier-protein] C-acyltransferase (decarboxylating) | H+ + Malonyl-acyl-carrierprotein- + 8-methyl-nonanoyl-ACP -> CO2 + ACP + 10-methyl-3-oxo-undecanoyl-ACP | cytosol | 2.3.1.0 | (peg.2273 and peg.2277) or (peg.2273 and peg.2416) | -
10-methyl-3-oxo-undecanoyl-ACP:NADP+ oxidoreductase | NADPH + H+ + 10-methyl-3-oxo-undecanoyl-ACP <-> NADP + 10-methyl-3-hydroxy-undecanoyl-ACP | cytosol | 1.1.1.0 | peg.2275 | -
10-methyl-3-hydroxy-undecanoyl-ACP hydro-lyase | 10-methyl-3-hydroxy-undecanoyl-ACP <-> H2O + 10-methyl-trans-undec-2-enoyl-ACP | cytosol | 4.2.1.0 | peg.2497 | -
(S)-Hydroxydecanoyl-CoA hydro-lyase | (S)-Hydroxydecanoyl-CoA <-> H2O + (2E)-Decenoyl-CoA | cytosol | 4.2.1.17 | (peg.1342) or (peg.18) or (peg.3070) or (peg.549) | -
O-Phospho-4-hydroxy-L-threonine phospho-lyase (adding water) | H2O + 4-(Phosphonooxy)-threonine -> Phosphate + H+ + 4-Hydroxy-L-threonine | cytosol | 4.2.3.1 | peg.1087 | -
Cob(1)alamin transport via ABC system | H2O [cytosol] + ATP [cytosol] + Cbl [extracellular] -> ADP [cytosol] + Phosphate [cytosol] + H+ [cytosol] + Cbl [cytosol] | several | 3.6.3.33 | peg.799 and peg.807 | -
deoxyinosine transport in via proton symport | H+ [extracellular] + Deoxyinosine [extracellular] <-> H+ [cytosol] + Deoxyinosine [cytosol] | several | - | peg.983 | -
cytochrome oxidase bo3 (ubiquinol-8: 2.5 protons) | 0.5 O2 [cytosol] + 2.5 H+ [cytosol] + Ubiquinol-8 [cytosol] -> H2O [cytosol] + 2.5 H+ [extracellular] + Ubiquinone-8 [cytosol] | several | - | (peg.1182 and peg.1183) or (peg.1554) or (peg.2965 and peg.2966) or (peg.3628 and peg.3629 and peg.3630 and peg.3631) or (peg.578 and peg.579) | -
L-tryptophan transport in via proton symport | L-Tryptophan [extracellular] + H+ [extracellular] <-> L-Tryptophan [cytosol] + H+ [cytosol] | several | 2.A.3.1.- | peg.3592 | -
Thiosulfate-ABC transport | H2O [cytosol] + ATP [cytosol] + H2S2O3 [extracellular] -> ADP [cytosol] + Phosphate [cytosol] + H+ [cytosol] + H2S2O3 [cytosol] | several | 3.6.3.25, 7.3.2.d | (peg.2857) or (peg.2860) | -
Dipeptide transport via ABC system (gly-met) | H2O [cytosol] + ATP [cytosol] + Gly-Met [extracellular] -> ADP [cytosol] + Phosphate [cytosol] + H+ [cytosol] + Gly-Met [cytosol] | several | 3.6.3.23, 3.A.1.5.- | peg.2356 and peg.2357 | -
Uracil ion-coupled transport | H+ [extracellular] + Uracil [extracellular] <-> H+ [cytosol] + Uracil [cytosol] | several | 2.A.40.-.- | peg.1503 | -
UDP-N-acetyl-D-glucosamine 4-epimerase | UDP-N-acetylglucosamine <-> UDP-N-acetyl-D-galactosamine | cytosol | 5.1.3.7 | peg.2476 | -
Nitrous-oxide:(acceptor) oxidoreductase (NO-forming) | H+ + Quinol + 2 NO <-> H2O + Chinone + Nitrous oxide | cytosol | 1.7.99.7 | peg.2929 | -
(S)-Hydroxyhexanoyl-CoA:NAD+ oxidoreductase | NAD + (S)-Hydroxyhexanoyl-CoA <-> NADH + H+ + 3-Oxohexanoyl-CoA | cytosol | 1.1.1.35 | (peg.1342 and peg.2462) or (peg.18 and peg.2462) | -
DADNt2 | H+ [extracellular] + Deoxyadenosine [extracellular] <-> H+ [cytosol] + Deoxyadenosine [cytosol] | several | - | peg.983 | -
CDP-glycerol:poly(glycerophosphate) glycerophosphotransferase | 45 CDPglycerol + N-Acetyl-beta-D-mannosaminyl-1,4-N-acetyl-D- glucosaminyldiphosphoundecaprenol <-> 45 CMP + Prenol-45n teichoic acid | cytosol | 2.7.8.12 | peg.3696 | -
Dipeptide transport via ABC system (ala-his) | H2O [cytosol] + ATP [cytosol] + Ala-His [extracellular] -> ADP [cytosol] + Phosphate [cytosol] + H+ [cytosol] + Ala-His [cytosol] | several | 3.6.3.23, 3.A.1.5.- | peg.2356 and peg.2357 | -
anteisopentadecanoyl-lipoteichoic acid synthesis (n=24), linked, N-acetylglucosamine substituted | 24 UDP-N-acetylglucosamine + Anteisopentadecanoyllipoteichoic acid (n=24), linked, unsubstituted <-> 24 UDP + Anteisopentadecanoyllipoteichoic acid (n=24), linked, N-acetyl-D-glucosamine | cytosol | 2.7.8.- | peg.1270 and peg.1271 | -
(S)-3-Hydroxyhexadecanoyl-CoA hydro-lyase | (S)-3-Hydroxyhexadecanoyl-CoA <-> H2O + (2E)-Hexadecenoyl-CoA | cytosol | 4.2.1.17 | (peg.1342) or (peg.18) or (peg.3070) or (peg.549) | -
Gly-Leu ABC transporters | H2O [cytosol] + ATP [cytosol] + Gly-Leu [extracellular] -> ADP [cytosol] + Phosphate [cytosol] + Gly-Leu [cytosol] | several | 3.A.1.5.- | peg.2356 and peg.2357 | -
Butanoyl-CoA:oxygen 2-oxidoreductase | FAD + Butyryl-CoA <-> Crotonyl-CoA + FADH2 | cytosol | 1.3.3.6 | peg.2206 | -
Lead (Pb+2) ABC transporter | H2O [cytosol] + ATP [cytosol] + Pb [cytosol] -> ADP [cytosol] + Phosphate [cytosol] + H+ [cytosol] + Pb [extracellular] | several | - | peg.2455 | -
ADNt2r | H+ [extracellular] + Adenosine [extracellular] <-> H+ [cytosol] + Adenosine [cytosol] | several | - | peg.983 | -
cobalt transport in/out via permease (no H+) | Co2+ [extracellular] -> Co2+ [cytosol] | several | - | peg.1566 | -
Dipeptide transport via ABC system (ala-asp) | H2O [cytosol] + ATP [cytosol] + ala-L-asp-L [extracellular] -> ADP [cytosol] + Phosphate [cytosol] + H+ [cytosol] + ala-L-asp-L [cytosol] | several | 3.6.3.23, 3.A.1.5.- | peg.2356 and peg.2357 | -
isohexadecanoyl-lipoteichoic acid synthesis (n=24), linked, N-acetylglucosamine substituted | 24 UDP-N-acetylglucosamine + Isohexadecanoyllipoteichoic acid (n=24), linked, unsubstituted <-> 24 UDP + Isohexadecanoyllipoteichoic acid (n=24), linked, N-acetyl-D-glucosamine | cytosol | 2.7.8.- | peg.1270 and peg.1271 | -
stearoyl-lipoteichoic acid synthesis (n=24), linked, N-acetylglucosamine substituted | 24 UDP-N-acetylglucosamine + Stearoyllipoteichoic acid (n=24), linked, unsubstituted <-> 24 UDP + Stearoyllipoteichoic acid (n=24), linked, N-acetyl-D-glucosamine | cytosol | 2.7.8.- | peg.1270 and peg.1271 | -
FACOAL160(ISO) | ATP + CoA + H+ + fa6 -> PPi + AMP + fa6coa | cytosol | 6.2.1.3 | (peg.2072) or (peg.2169) or (peg.2414) or (peg.3428) or (peg.80) or (peg.834) | -
2-Amino-4-hydroxy-6-(erythro-1,2,3-trihydroxypropyl) | 3 H2O + 7,8-Dihydroneopterin 3'-triphosphate -> 3 Phosphate + 3 H+ + Dihydroneopterin | cytosol | 3.1.3.1 | (peg.1667) or (peg.3191 and peg.3192) or (peg.658) | -
Gly-Phe ABC transporters | H2O [cytosol] + ATP [cytosol] + Gly-Phe [extracellular] -> ADP [cytosol] + Phosphate [cytosol] + Gly-Phe [cytosol] | several | 3.A.1.5.- | peg.2356 and peg.2357 | -
2',3'-Cyclic AMP 3'-nucleotidohydrolase | H2O + 2',3'-Cyclic AMP -> 3'-AMP | cytosol | 3.1.4.16 | peg.1457 | -
P1,P4-Bis(5'-nucleosyl)-tetraphosphate nucleotidebisphosphohydrolase | H2O + AppppA -> 2 ADP | cytosol | 3.6.1.41 | peg.854 | -
(S)-3-Hydroxydodecanoyl-CoA hydro-lyase | (S)-3-Hydroxydodecanoyl-CoA <-> H2O + (2E)-Dodecenoyl-CoA | cytosol | 4.2.1.17 | (peg.1342) or (peg.18) or (peg.3070) or (peg.549) | -
Putrescine-ABC transport | H2O [cytosol] + ATP [cytosol] + Putrescine [extracellular] -> ADP [cytosol] + Phosphate [cytosol] + H+ [cytosol] + Putrescine [cytosol] | several | 3.6.3.31 | peg.2768 and peg.2769 and peg.2770 and peg.2771 | -
putrescine/ornithine antiporter | Ornithine [cytosol] + Putrescine [extracellular] <-> Ornithine [extracellular] + Putrescine [cytosol] | several | - | peg.3476 | -
Cobalamin uptake in via ABC transport | H2O [cytosol] + ATP [cytosol] + Vitamin B12r [extracellular] -> ADP [cytosol] + Phosphate [cytosol] + H+ [cytosol] + Vitamin B12r [cytosol] | several | 3.6.3.33 | peg.799 and peg.807 | -
(S)-Hydroxyoctanoyl-CoA hydro-lyase | (S)-Hydroxyoctanoyl-CoA <-> H2O + (2E)-Octenoyl-CoA | cytosol | 4.2.1.17 | (peg.1342) or (peg.18) or (peg.3070) or (peg.549) | -
(S)-Dihydroorotate:oxygen oxidoreductase | O2 + S-Dihydroorotate -> H2O2 + Orotate | cytosol | 1.3.3.1 | peg.1601 | -
(S)-3-Hydroxytetradecanoyl-CoA:NAD+ oxidoreductase | NAD + (S)-3-Hydroxytetradecanoyl-CoA <-> NADH + H+ + 3-Oxotetradecanoyl-CoA | cytosol | 1.1.1.35 | (peg.1342 and peg.2462) or (peg.18 and peg.2462) | -
Dipeptide transport via ABC system (ala-thr) | H2O [cytosol] + ATP [cytosol] + ala-L-Thr-L [extracellular] -> ADP [cytosol] + Phosphate [cytosol] + H+ [cytosol] + ala-L-Thr-L [cytosol] | several | 3.A.1.5.- | peg.2356 and peg.2357 | -
Dipeptide transport via ABC system (gly-pro-L) | H2O [cytosol] + ATP [cytosol] + gly-pro-L [extracellular] -> ADP [cytosol] + Phosphate [cytosol] + H+ [cytosol] + gly-pro-L [cytosol] | several | 3.A.1.5.- | peg.2356 and peg.2357 | -
aminopeptidase | H2O + gly-pro-L -> Glycine + H+ + L-Proline | cytosol | - | (peg.1595) or (peg.1748) or (peg.2509) or (peg.2686) or (peg.2882) or (peg.701) or (peg.765) or (peg.835) or (peg.898) | -
Nicotinate D-ribonucleotide phosphohydrolase | H2O + Nicotinate ribonucleotide -> Phosphate + H+ + Nicotinate D-ribonucleoside | cytosol | 3.1.3.5 | (peg.1166) or (peg.2150) | -
Nicotinate D-ribonucleoside:orthophosphate ribosyltransferase | Phosphate + Nicotinate D-ribonucleoside <-> Niacin + Ribose 1-phosphate | cytosol | 2.4.2.1 | peg.988 | -
Nicotinate D-ribonucleotide:pyrophosphate phosphoribosyltransferase | PPi + Nicotinate ribonucleotide <-> H+ + PRPP + Niacin | cytosol | 2.4.2.11 | GAPFILLING | -
XMP:pyrophosphate phosphoribosyltransferase | PRPP + XAN -> PPi + XMP | cytosol | 2.4.2.8 | (peg.2983) or (peg.3136) | -
N-Ribosylnicotinamide:orthophosphate ribosyltransferase | Phosphate + N-Ribosylnicotinamide <-> Nicotinamide + Ribose 1-phosphate | cytosol | 2.4.2.1 | peg.988 | -
hydrogenase (ubiquinone-8: 2 protons) | 2 H+ [cytosol] + H2 [cytosol] + Ubiquinone-8 [cytosol] -> 2 H+ [extracellular] + Ubiquinol-8 [cytosol] | several | 1.18.99.1 | (peg.1182 and peg.1732 and peg.1733) or (peg.1182 and peg.2201) or (peg.1732 and peg.1733) | -
Nicotinamide ribonucleotide phosphohydrolase | H2O + Nicotinamide ribonucleotide -> Phosphate + H+ + N-Ribosylnicotinamide | cytosol | 3.1.3.5 | (peg.1166) or (peg.2150) | -
Pyrophosphate phosphohydrolase | H2O + PPi -> 2 Phosphate + 2 H+ | cytosol | 3.6.1.1 | peg.3353 | -
isopentadecanoyl-lipoteichoic acid synthesis (n=24), linked, N-acetylglucosamine substituted | 24 UDP-N-acetylglucosamine + Isopentadecanoyllipoteichoic acid (n=24), linked, unsubstituted <-> 24 UDP + Isopentadecanoyllipoteichoic acid (n=24), linked, N-acetyl-D-glucosamine | cytosol | 2.7.8.- | peg.1270 and peg.1271 | -
PIt6 | Phosphate [cytosol] + H+ [cytosol] -> Phosphate [extracellular] + H+ [extracellular] | several | 2.A.20.-.- | (peg.2428) or (peg.2887) or (peg.2959) | -
Putrescine transport in via proton symport | H+ [extracellular] + Putrescine [extracellular] -> H+ [cytosol] + Putrescine [cytosol] | several | - | peg.3476 | -
O-Succinylbenzoyl-CoA 1,4-dihydroxy-2-naphthoate-lyase | Succinylbenzoyl-CoA -> CoA + 1-4-Dihydroxy-2-naphthoate | cytosol | 4.1.3.36 | peg.3723 | -
Dipeptide transport via ABC system (ala-gln) | H2O [cytosol] + ATP [cytosol] + Ala-Gln [extracellular] -> ADP [cytosol] + Phosphate [cytosol] + H+ [cytosol] + Ala-Gln [cytosol] | several | 3.6.3.23, 3.A.1.5.- | peg.2356 and peg.2357 | -
D-AlanineD-Alanine ligase (ADP-forming) | ATP + 2 D-Alanine -> ADP + Phosphate + H+ + Ala-Ala | cytosol | 6.3.2.4 | peg.2025 | -
UDP-N-acetylmuramoyl-L-alanyl-D-glutamyl-meso-2,6- | ATP + Ala-Ala + UDP-N-acetylmuramoyl-L-alanyl-D-gamma-glutamyl-meso-2-6-diaminopimelate -> ADP + Phosphate + H+ + UDP-N-acetylmuramoyl-L-alanyl-D-glutamyl-6-carboxy-L-lysyl-D-alanyl- D-alanine | cytosol | 6.3.2.15 | peg.3387 | -
L-valine transport in via proton symport | H+ [extracellular] + L-Valine [extracellular] <-> H+ [cytosol] + L-Valine [cytosol] | several | - | peg.757 | -
Deoxycytidine ion-coupled transport | H+ [extracellular] + Deoxycytidine [extracellular] <-> H+ [cytosol] + Deoxycytidine [cytosol] | several | - | peg.983 | -
ATP phosphohydrolase (protein-secreting) | H2O + ATP -> ADP + Phosphate + H+ | cytosol | 3.6.1.3 | none (spontaneous) | -
2-Oxo-4-methyl-3-carboxypentanoate decarboxylation | H+ + 2-isopropyl-3-oxosuccinate -> CO2 + 4MOP | cytosol | - | none (spontaneous) | -
rxn04132 | H2O + 5-Hydroxyisourate -> CO2 + (R)-Allantoin | cytosol | - | none (spontaneous) | -
rxn04133 | H2O + 5-Hydroxyisourate -> CO2 + Allantoin | cytosol | - | none (spontaneous) | -
H2Ot5 | H2O [cytosol] -> H2O [extracellular] | several | - | none (spontaneous) | -
CO2 transport via diffusion | CO2 [extracellular] <-> CO2 [cytosol] | several | - | none (spontaneous) | -
O2 transport via diffusion | O2 [extracellular] <-> O2 [cytosol] | several | - | none (spontaneous) | -
L-glutamate 5-semialdehyde dehydratase (spontaneous) | L-Glutamate5-semialdehyde -> H2O + H+ + 1-Pyrroline-5-carboxylate | cytosol | - | none (spontaneous) | -
rxn05116 | H+ + 2-Amino-3-oxo-4-phosphonooxybutyrate -> CO2 + 3-Amino-2-oxopropyl phosphate | cytosol | - | none (spontaneous) | -
rxn03012 | L-2-Amino-6-oxopimelate -> H2O + H+ + tetrahydrodipicolinate | cytosol | 3.5.99.- | none (spontaneous) | -
carbamate hydro-lyase | 2 H+ + Carbamate <-> CO2 + NH3 | cytosol | 4.2.1.104 | none (spontaneous) | -
L-2-amino-3-oxobutanoate decarboxylation (spontaneous) | H+ + L-2-Amino-acetoacetate -> CO2 + Aminoacetone | cytosol | - | none (spontaneous) | -
rxn04457 | H+ + 5-Hydroxy-2-oxo-4-ureido-2,5-dihydro-1H-imidazole-5-carboxylate -> CO2 + (R)-Allantoin | cytosol | - | none (spontaneous) | -
rxn04456 | H+ + 5-Hydroxy-2-oxo-4-ureido-2,5-dihydro-1H-imidazole-5-carboxylate -> CO2 + Allantoin | cytosol | 4.1.1.- | none (spontaneous) | -
2-Aminoadipate 6-semialdehyde | 2-Aminoadipate 6-semialdehyde -> H2O + H+ + delta1-Piperideine-6-L-carboxylate | cytosol | 1.4.1.18 | none (spontaneous) | -
6-Amino-2-oxohexanoate cyclation | 2-Oxo-6-aminocaproate -> H2O + H+ + delta1-Piperideine-2-carboxylate | cytosol | - | none (spontaneous) | -
Urea transport via facilitate diffusion | Urea [extracellular] <-> Urea [cytosol] | several | - | none (spontaneous) | -
chlorideion transport out via diffusion | Cl- [extracellular] <-> Cl- [cytosol] | several | - | UNIVERSAL | -
magnesium transport via ABC system | H2O [cytosol] + ATP [cytosol] + Mg_Mg [extracellular] -> ADP [cytosol] + Phosphate [cytosol] + H+ [cytosol] + Mg_Mg [cytosol] | several | 3.6.3.2, 7.2.2.m | UNIVERSAL | -
Fe3+-ABC transport | H2O [cytosol] + ATP [cytosol] + fe3 [extracellular] -> ADP [cytosol] + Phosphate [cytosol] + H+ [cytosol] + fe3 [cytosol] | several | 3.6.3.30, 7.2.2.e | UNIVERSAL | -
N2-Acetyl-L-ornithine amidohydrolase | H2O + N-Acetylornithine <-> Acetate + Ornithine | cytosol | 3.5.1.16 | GAPFILLING | -
glycolaldehyde:NAD+ oxidoreductase | H2O + NAD + Glycolaldehyde <-> NADH + 2 H+ + Glycolate | cytosol | 1.2.1.21 | GAPFILLING | -
Glycolate:NADP+ oxidoreductase | NADP + Glycolate <-> NADPH + Glyoxalate + H+ | cytosol | 1.1.1.79 | GAPFILLING | -
aldehyde dehydrogenase (glyoxylate, NAD) | H2O + NAD + Glyoxalate <-> NADH + 2 H+ + Oxalate | cytosol | - | (peg.251) or (peg.824) | -
ADP-D-glycero-D-manno-heptose 6-epimerase | ADP-D-glycero-D-manno-heptose <-> ADP-L-glycero-D-manno-heptose | cytosol | 5.1.3.20 | GAPFILLING | -
heptosyltransferase II (LPS core synthesis) | ADP-L-glycero-D-manno-heptose + heptosyl-kdo2-lipidA <-> ADP + heptosyl-heptosyl-kdo2-lipidA | cytosol | 2.4.1.- | peg.3698 | -
LPS heptose kinase I (LPS core synthesis) | ATP + heptosyl-heptosyl-kdo2-lipidA <-> ADP + phospho-heptosyl-heptosyl-kdo2-lipidA | cytosol | 2.7.-.- | GAPFILLING | -
heptosyltransferase III (LPS core synthesis) | ADP-L-glycero-D-manno-heptose + phospho-heptosyl-heptosyl-kdo2-lipidA <-> ADP + heptosyl-phospho-heptosyl-heptosyl-kdo2-lipidA | cytosol | 2.4.1.- | GAPFILLING | -
LPS heptose kinase II (LPS core synthesis) | ATP + heptosyl-phospho-heptosyl-heptosyl-kdo2-lipidA <-> ADP + phospho-heptosyl-phospho-heptosyl-heptosyl-kdo2-lipidA | cytosol | - | GAPFILLING | -
3-deoxy-D-manno-octulosonic acid transferase III (LPS core biosynthesis) | CMP-KDO + phospho-heptosyl-phospho-heptosyl-heptosyl-kdo2-lipidA <-> CMP + kdo-phospho-heptosyl-phospho-heptosyl-heptosyl-kdo2-lipidA | cytosol | - | GAPFILLING | -
heptosyltransferase I (LPS core synthesis) | kdo2-lipid a + ADP-L-glycero-D-manno-heptose <-> ADP + heptosyl-kdo2-lipidA | cytosol | 2.4.1.- | GAPFILLING | -
pyrimidine phosphatase | H2O + 5-Amino-6--5-phosphoribitylaminouracil -> Phosphate + H+ + 4--1-D-Ribitylamino-5-aminouracil | cytosol | 3.1.3.- | GAPFILLING | -
Manganese-ABC transport | H2O [cytosol] + ATP [cytosol] + Mn2+ [extracellular] -> ADP [cytosol] + Phosphate [cytosol] + Mn2+ [cytosol] + H+ [cytosol] | several | 3.6.3.35, 3.A.1.15.-, 7.2.2.c | GAPFILLING | -
Butyryl-[acyl-carrier protein]:malonyl-CoA | NADH + H+ + But-2-enoyl-[acyl-carrier protein] -> NAD + Butyryl-ACP | cytosol | 1.3.1.9 | GAPFILLING | -
Tetradecanoyl-[acyl-carrier protein]:malonyl-CoA | NADH + H+ + (2E)-Tetradecenoyl-[acp] -> NAD + Myristoyl-ACP | cytosol | 1.3.1.9 | GAPFILLING | -
Dodecanoyl-[acyl-carrier protein]:malonyl-CoA | NADH + H+ + (2E)-Dodecenoyl-[acp] -> NAD + Dodecanoyl-ACP | cytosol | 1.3.1.9 | GAPFILLING | -
Octanoyl-[acyl-carrier protein]:malonyl-CoA | NADH + H+ + (2E)-Octenoyl-[acp] -> NAD + Octanoyl-ACP | cytosol | 1.3.1.9 | GAPFILLING | -
Hexanoyl-[acyl-carrier protein]:malonyl-CoA | NADH + H+ + (2E)-Hexenoyl-[acp] -> NAD + Hexanoyl-ACP | cytosol | 1.3.1.9 | GAPFILLING | -
Decanoyl-[acyl-carrier protein]:malonyl-CoA | NADH + H+ + (2E)-Decenoyl-[acp] -> NAD + Decanoyl-ACP | cytosol | 1.3.1.9 | GAPFILLING | -
Hexadecanoyl-[acyl-carrier protein]:malonyl-CoA | NADH + H+ + (2E)-Hexadecenoyl-[acp] -> NAD + hexadecanoyl-acp | cytosol | 1.3.1.9 | GAPFILLING | -
3-Oxooctodecanoyl-ACP:malonyl-[acyl-carrier-protein] C-acyltransferase (decarboxylating) | H+ + hexadecanoyl-acp + Malonyl-acyl-carrierprotein- -> CO2 + ACP + 3-Oxooctodecanoyl-ACP | cytosol | 2.3.1.0 | (peg.2273 and peg.2277) or (peg.2273 and peg.2416) | -
3-Hydroxyoctodecanoyl-ACP:NADP+ oxidoreductase | NADPH + H+ + 3-Oxooctodecanoyl-ACP <-> NADP + 3-Hydroxyoctodecanoyl-ACP | cytosol | 1.1.1.0 | peg.2275 | -
trans-Octodec-2-enoyl-ACP hydro-lyase | 3-Hydroxyoctodecanoyl-ACP <-> H2O + trans-Octodec-2-enoyl-ACP | cytosol | 4.2.1.0 | peg.2497 | -
Octodecanoyl-ACP:NADP+ oxidoreductase (A-specific) | NADPH + H+ + trans-Octodec-2-enoyl-ACP -> NADP + Octodecanoyl-ACP | cytosol | 1.3.1.0 | GAPFILLING | -
5-Methylthio-D-ribose transport in/out via proton symport | H+ [extracellular] + 5-Methylthio-D-ribose [extracellular] <-> H+ [cytosol] + 5-Methylthio-D-ribose [cytosol] | several | - | GAPFILLING | -
calcium transport via ABC system | H2O [cytosol] + ATP [cytosol] + Ca2+ [extracellular] -> ADP [cytosol] + Phosphate [cytosol] + Ca2+ [cytosol] + H+ [cytosol] | several | 3.6.3.- | GAPFILLING | -
Copper transport via ABC system | H2O [cytosol] + ATP [cytosol] + Cu2+ [extracellular] -> ADP [cytosol] + Phosphate [cytosol] + Cu2+ [cytosol] + H+ [cytosol] | several | - | (peg.1913) or (peg.2455) | -
Copper export via ATPase | H2O [cytosol] + ATP [cytosol] + Cu2+ [cytosol] -> ADP [cytosol] + Phosphate [cytosol] + Cu2+ [extracellular] + H+ [cytosol] | several | 3.6.3.-, 3.6.3.4, 3.A.3.-.- | (peg.1913) or (peg.2455) | -